AGORA2 Staphylococcus aureus HI022: Heme synthesis
Organism: Staphylococcus aureus HI022
10 reactions and 10 genes.

1. glutamate-1-semialdehyde aminotransferase (G1SAT), EC 5.4.3.8
   L-Glutamate 1-semialdehyde ⇌ 5-Amino-4-oxopentanoate  (cytosol)
   Genes: SW3_RS13185 or SW3_RS12035

2. Porphobilinogen Synthase (PPBNGS), EC 4.2.1.24
   2 5-Amino-4-oxopentanoate → 2 H2O + H+ + Porphobilinogen  (cytosol)
   Genes: SW3_RS12040

3. Hydroxymethylbilane Synthase (HMBS), EC 2.5.1.61, 4.3.1.8
   H2O + 4 Porphobilinogen → Hydroxymethylbilane + 4 Ammonium  (cytosol)
   Genes: SW3_RS12050

4. Uroporphyrinogen-Iii Synthase (UPP3S), EC 4.2.1.75
   Hydroxymethylbilane → H2O + Uroporphyrinogen III  (cytosol)
   Genes: SW3_RS12045

5. Uroporphyrinogen Decarboxylase (Uroporphyrinogen Iii) (UPPDC1), EC 4.1.1.37
   4 H+ + Uroporphyrinogen III → 4 CO2 + Coproporphyrinogen III  (cytosol)
   Genes: SW3_RS12885

6. Coproporphyrinogen Oxidase (O2 Required) (CPPPGO), EC 1.3.3.3
   Coproporphyrinogen III + 2 H+ + O2 → 2 CO2 + 2 H2O + Protoporphyrinogen IX  (cytosol)
   Genes: SW3_RS11675

7. protoporphyrin hydrolase (PPPH), EC 1.3.3.4
   3 O2 + 2 Protoporphyrinogen IX → 6 H2O + 2 Protoporphyrin  (cytosol)
   Genes: SW3_RS12875

8. Ferrochelatase, Cytosol (FCLTc)
   Fe2+ + Protoporphyrin → 2 H+ + Protoheme  (cytosol)
   Genes: SW3_RS12880

9. Heme O synthase (HEMEOS), EC 2.5.1.-
   Farnesyl diphosphate + H2O + Protoheme → Heme O + Diphosphate  (cytosol)
   Genes: SW3_RS09040

10. uroporphyrinogen decarboxylase (uroporphyrinogen I) (UPPDC2b), EC 4.1.1.37
   UroporphyrinogenI + 4 H+ → 4 CO2 + Coproporphyrinogen I  (cytosol)
   Genes: SW3_RS12885

Genes: SW3_RS11675, SW3_RS12880, SW3_RS13185, SW3_RS12035, SW3_RS09040, SW3_RS12050, SW3_RS12040, SW3_RS12875, SW3_RS12045, SW3_RS12885